Path2Models BMID000000140912: Reactions with no subsystem (part 1 of 4)
Organism: Dictyoglomus thermophilum (strain ATCC 35947 / DSM 3960 / H-6-12)
548 reactions and 297 genes.

reaction | equation | compartment | EC | gene rule | PMID
MNXR17316_i: R07462 | C15814 <=> C15815 | intracellular | 2.7.7.73 | DICTH_1551 | -
MNXR17319_i: R07465 | 2-iminoacetate + C15815 + L-tyrosine zwitterion <=> 4-methyl-5-(2-phosphonatooxyethyl)thiazole(2-) | intracellular | - | DICTH_1549 | -
MNXR17318_i: R07464 | 4-methyl-5-(2-phosphonatooxyethyl)thiazole(2-) <=> C15815 + 1-deoxy-D-xylulose 5-phosphate(2-) + L-tyrosine zwitterion | intracellular | - | DICTH_1549 or DICTH_1550 | -
MNXR24802_i | 2-iminoacetate + 1-deoxy-D-xylulose 5-phosphate(2-) + a thiocarboxy-adenylated-[ThiS-Protein] <=> a ThiS sulfur-carrier protein + 2 H2O + (R,Z)- 2-(2-carboxy-4-methylthiazol-5(2H)-ylidene)ethyl phosphate | intracellular | 2.8.1.10 | MetaCyc_GHF9_1534_MONOMER | -
MNXR24017_i | diphosphate(3-) + a carboxy-adenylated-[ThiS sulfur-carrier protein] <=> a ThiS sulfur-carrier protein + ATP | intracellular | 2.7.7.73 | - | -
MNXR62641_i | 2 H(+) + 2-Methyl-4-amino-5-hydroxymethylpyrimidine diphosphate + (R,Z)- 2-(2-carboxy-4-methylthiazol-5(2H)-ylidene)ethyl phosphate <=> diphosphate(3-) + CO(2) + thiamine(1+) monophosphate(2-) | intracellular | 2.5.1.3 | MetaCyc_GHF9_1537_MONOMER | -
MNXR48459_i: 3-methyl-2-oxobutanoate:[dihydrolipoyllysine-residue (2-methylpropanoyl)transferase] lipoyllysine 2-oxidoreductase (decarboxylating, acceptor-2-methylpropanoylating) | H(+) + 3-methyl-2-oxobutanoate + Enzyme N6-(lipoyl)lysine <=> CO(2) + [Dihydrolipoyllysine-residue (2-methylpropanoyl)transferase] S-(2-methylpropanoyl)dihydrolipoyllysine | intracellular | 1.2.4.4 | DICTH_0301 | -
MNXR48658_i: (S)-3-Methyl-2-oxopentanoate:[dihydrolipoyllysine-residue (2-methylpropanoyl)transferase] lipoyllysine 2-oxidoreductase (decarboxylating, acceptor-2-methylpropanoylating) | H(+) + (S)-3-methyl-2-oxovalerate + Enzyme N6-(lipoyl)lysine <=> CO(2) + [Dihydrolipoyllysine-residue (2-methylpropanoyl)transferase] S-(2-methylbutanoyl)dihydrolipoyllysine | intracellular | 1.2.4.4 | DICTH_0301 | -
MNXR48460_i: 4-methyl-2-oxopentanoate:[dihydrolipoyllysine-residue (2-methylpropanoyl)transferase] lipoyllysine 2-oxidoreductase (decarboxylating, acceptor-2-methylpropanoylating) | H(+) + 4-methyl-2-oxopentanoate + Enzyme N6-(lipoyl)lysine <=> CO(2) + [Dihydrolipoyllysine-residue (2-methylpropanoyl)transferase] S-(3-methylbutanoyl)dihydrolipoyllysine | intracellular | 1.2.4.4 | DICTH_0301 | -
MNXR4132_i: pyruvate:NAD+ 2-oxidoreductase (CoA-acetylating) | CoA + pyruvate + NAD(+) <=> NADH(2-) + CO(2) + acetyl-CoA(4-) | intracellular | 1.2.1.-, 1.2.1.51, 1.2.4.1, 1.8.1.4, 2.3.1.12 | DICTH_0303 or DICTH_0388 or DICTH_1983 or DICTH_1984 or DICTH_1985 or DICTH_1986 or MetaCyc_GHF9_386_MONOMER | -
MNXR48676_i: Acetyl-CoA:carbon-dioxide ligase (ADP-forming) | acetyl-CoA(4-) + Carboxybiotin-carboxyl-carrier protein <=> malonyl-CoA(5-) + Holo-[carboxylase] | intracellular | 6.4.1.2 | DICTH_0896 or DICTH_0897 or DICTH_1281 or DICTH_1282 | -
MNXR48675_i: biotin-carboxyl-carrier-protein:carbon-dioxide ligase (ADP-forming) | ATP + bicarbonate + Holo-[carboxylase] <=> Carboxybiotin-carboxyl-carrier protein + ADP + phosphate | intracellular | 6.3.4.14 | DICTH_0897 or DICTH_0896 or DICTH_1281 or DICTH_1282 | -
R10219_i: Tetrahydrosarcinapterin + Acetyl-CoA <=> 5-Methyl-H4SPT + CoA + CO | 5,6,7,8-tetrahydrosarcinapterin + acetyl-CoA(4-) <=> 5-methyltetrahydrosarcinapterin(4-) + CoA + carbon monoxide(1+) | intracellular | 2.3.1.- | DICTH_0169 | -
MNXR19372_i | CoA + a ribosomal protein-N-acetyl-L-alanine <=> acetyl-CoA(4-) + a ribosomal protein-L-alanine | intracellular | 2.3.1.128 | MetaCyc_GHF9_812_MONOMER | -
MNXR55828_i | (R)-dihydrolipoamide + acetyl-CoA(4-) <=> CoA + S-acetyldihydrolipoamide | intracellular | 2.3.1.12 | MetaCyc_GHF9_301_MONOMER | -
MNXR24111_i | CoA + a [pyruvate dehydrogenase E2 protein] N6-S-acetyldihydrolipoyl-L-lysine <=> a [pyruvate dehydrogenase E2 protein] N6-dihydrolipoyl-L-lysine + acetyl-CoA(4-) | intracellular | 2.3.1.12 | MetaCyc_GHF9_301_MONOMER | -
MNXR24110_i | H(+) + NADH(2-) + a [pyruvate dehydrogenase E2 protein] N6-lipoyl-L-lysine <=> a [pyruvate dehydrogenase E2 protein] N6-dihydrolipoyl-L-lysine + NAD(+) | intracellular | 1.8.1.4 | - | -
MNXR595_i: 2-Oxoglutarate dehydrogenase complex | CoA + 2-oxoglutarate + NAD(+) <=> NADH(2-) + CO(2) + succinyl-CoA(5-) | intracellular | 1.2.1.52, 1.2.4.2, 1.8.1.4, 2.3.1.61 | DICTH_0388 or DICTH_1570 or DICTH_1571 | -
MNXR48458_i: 2-oxoglutarate:[dihydrolipoyllysine-residue succinyltransferase]-lipoyllysine 2-oxidoreductase (decarboxylating, acceptor-succinylating) | 2 H(+) + 2-oxoglutarate + Enzyme N6-(lipoyl)lysine <=> CO(2) + [Dihydrolipoyllysine-residue succinyltransferase] S-succinyldihydrolipoyllysine | intracellular | 1.2.4.2 | DICTH_0388 or DICTH_1570 or DICTH_1571 | -
MNXR55423_i: R09094 | H(+) + formate <=> CO(2) + H2 | intracellular | - | DICTH_1781 | -
MNXR5662_i: RXN-13158.c | NAD(+) + (2R,3S)-3-isopropylmalate(2-) <=> NADH(2-) + CO(2) + 4-methyl-2-oxopentanoate | intracellular | 1.1.1.85 | DICTH_1066 or MetaCyc_GHF9_1059_MONOMER | -
MNXR63788_i | H(+) + a palmitoyl-[acp] + malonyl-CoA <=> a 3-oxo-stearoyl-[acp] + CoA + CO(2) | intracellular | 2.3.1.41 | MetaCyc_GHF9_785_MONOMER or MetaCyc_GHF9_789_MONOMER | -
RXN3O-1803 | a palmitoyl-[acp] + a malonyl-[acp] <=> a 3-oxo-stearoyl-[acp] + CO(2) + holo-[acyl-carrier protein] | intracellular | - | - | -
MNXR23932_i | H(+) + a 3-oxo-stearoyl-[acp] + NADPH <=> a (R)-3-hydroxystearoyl-[acp] + NADP(+) | intracellular | 1.1.1.100 | MetaCyc_GHF9_306_MONOMER or MetaCyc_GHF9_374_MONOMER | -
MNXR23933_i | a trans-octadec-2-enoyl-[acp] + H2O <=> a (R)-3-hydroxystearoyl-[acp] | intracellular | 4.2.1.59 | - | -
MNXR20331_i | H(+) + a trans-2-enoyl-[acyl-carrier protein] + NADPH <=> NADP(+) + a 2,3,4-saturated fatty acyl-[acp] | intracellular | 1.3.1.10 | - | -
MNXR36837_i | CO(2) + a 3-oxoacyl-[acp] + holo-[acyl-carrier protein] <=> a 2,3,4-saturated fatty acyl-[acp] + a malonyl-[acp] | intracellular | 2.3.1.41 | MetaCyc_GHF9_785_MONOMER or MetaCyc_GHF9_789_MONOMER | -
MNXR63931_i | a 1,2-diacylglycerol-3-phosphate + holo-[acyl-carrier protein] <=> 1-acyl-sn-glycerol 3-phosphate + a 2,3,4-saturated fatty acyl-[acp] | intracellular | 2.3.1.51 | - | -
MNXR61131_i: acyl-ACP:1-acyl-sn-glycerol-3-phosphate 2-O-acyltransferase | a 1,2-diacylglycerol-3-phosphate + holo-[acyl-carrier protein] <=> 1-acyl-sn-glycerol 3-phosphate + acyl-[acyl-carrier protein] | intracellular | 2.3.1.51 | MetaCyc_GHF9_1021_MONOMER or MetaCyc_GHF9_1022_MONOMER | -
MNXR61508_i | CO(2) + a 3-oxoacyl-[acp] + holo-[acyl-carrier protein] <=> a malonyl-[acp] + acyl-[acyl-carrier protein] | intracellular | 2.3.1.41 | MetaCyc_GHF9_785_MONOMER or MetaCyc_GHF9_789_MONOMER | -
MNXR37413_i | a 3-oxo-pimelyl-[acp] methyl ester + CO(2) + holo-[acyl-carrier protein] <=> a glutaryl-[acp] methyl ester + a malonyl-[acp] | intracellular | 2.3.1.41 | MetaCyc_GHF9_785_MONOMER or MetaCyc_GHF9_789_MONOMER | -
MNXR64084_i | a cis-delta15-C34:1-[acp] + a malonyl-[acp] <=> a cis-delta17-3-oxo-C36:1-[acp] + CO(2) + holo-[acyl-carrier protein] | intracellular | 2.3.1.41 | MetaCyc_GHF9_785_MONOMER or MetaCyc_GHF9_789_MONOMER | -
MNXR64086_i | H(+) + a cis-delta17-3-oxo-C36:1-[acp] + NADPH <=> a cis-delta17-3-hydroxyC36:1-[acp] + NADP(+) | intracellular | 1.1.1.100 | MetaCyc_GHF9_306_MONOMER or MetaCyc_GHF9_374_MONOMER | -
RXN-14014 | (S)-2,3,4,5-tetrahydrodipicolinate(2-) + NADP(+) + H2O <=> (4S)-4-hydroxy-2,3,4,5-tetrahydro-(2S)-dipicolinate + NADPH + H(+) | intracellular | - | MetaCyc_GHF9_1013_MONOMER | -
MNXR24132_i | H(+) + a trans-Δ3-cis-Δ5-dodecenoyl-[acp] + NADPH <=> a cis-Δ5-dodecenoyl-[acp] + NADP(+) | intracellular | 1.3.1.10 | - | -
MNXR37315_i | a 3-oxo-cis-Δ7-tetradecenoyl-[acp] + CO(2) + holo-[acyl-carrier protein] <=> a cis-Δ5-dodecenoyl-[acp] + a malonyl-[acp] | intracellular | 2.3.1.41 | MetaCyc_GHF9_785_MONOMER or MetaCyc_GHF9_789_MONOMER | -
MNXR64009_i | a cis-delta17-C36:1-[acp] + a malonyl-[acp] <=> a cis-delta19-3-oxo-C38:1-[acp] + CO(2) + holo-[acyl-carrier protein] | intracellular | 2.3.1.41 | MetaCyc_GHF9_785_MONOMER or MetaCyc_GHF9_789_MONOMER | -
MNXR64012_i | H(+) + a cis-delta19-3-oxo-C38:1-[acp] + NADPH <=> a cis-delta19-3-hydroxyC38:1-[acp] + NADP(+) | intracellular | 1.1.1.100 | MetaCyc_GHF9_306_MONOMER or MetaCyc_GHF9_374_MONOMER | -
MNXR62989_i | H(+) + NADPH + 3-oxo-docosapentaenoyl-CoA <=> NADP(+) + 3-hydroxy-docosapentaenoyl-CoA | intracellular | 1.1.1.100 | MetaCyc_GHF9_306_MONOMER or MetaCyc_GHF9_374_MONOMER or MetaCyc_GHF9_787_MONOMER | -
MNXR21506_i | H(+) + a 3-oxo-glutaryl-[acp] methyl ester + NADPH <=> a 3R-hydroxyglutaryl-[acp] methyl ester + NADP(+) | intracellular | 1.1.1.100 | MetaCyc_GHF9_787_MONOMER | -
MNXR19616_i | H(+) + NADPH + a 3-oxoacyl-[acp] <=> NADP(+) + a (3R)-3-hydroxyacyl-[acyl-carrier protein] | intracellular | 1.1.1.100 | MetaCyc_GHF9_306_MONOMER or MetaCyc_GHF9_374_MONOMER or MetaCyc_GHF9_787_MONOMER | -
MNXR19611_i | H2O + a trans-2-enoyl-[acyl-carrier protein] <=> a (3R)-3-hydroxyacyl-[acyl-carrier protein] | intracellular | 4.2.1.59 | MetaCyc_GHF9_657_MONOMER | -
MNXR23888_i | H(+) + a 3-oxo-petroslinoyl-[acp] + NADPH <=> a (R)-3-hydroxypetroselinoyl-[acp] + NADP(+) | intracellular | 1.1.1.100 | MetaCyc_GHF9_306_MONOMER or MetaCyc_GHF9_374_MONOMER | -
MNXR23889_i | a petrosel-2-enoyl-[acp] + H2O <=> a (R)-3-hydroxypetroselinoyl-[acp] | intracellular | 4.2.1.- | - | -
MNXR64039_i | H(+) + a cis-delta13-3-oxo-C32:1-[acp] + NADPH <=> a cis-delta13-3-hydroxyC32:1-[acp] + NADP(+) | intracellular | 1.1.1.100 | MetaCyc_GHF9_306_MONOMER or MetaCyc_GHF9_374_MONOMER | -
MNXR64051_i | H(+) + a cis-delta15-3-oxo-C34:1-[acp] + NADPH <=> a cis-delta15-3-hydroxyC34:1-[acp] + NADP(+) | intracellular | 1.1.1.100 | MetaCyc_GHF9_306_MONOMER or MetaCyc_GHF9_374_MONOMER | -
MNXR64059_i | H(+) + a cis,cis-delta19,37-3-oxo-C56:2-[acp] + NADPH <=> a cis,cis-delta19,37-3-hydroxy-C56:2-[acp] + NADP(+) | intracellular | 1.1.1.100 | MetaCyc_GHF9_306_MONOMER or MetaCyc_GHF9_374_MONOMER or MetaCyc_GHF9_787_MONOMER | -
MNXR64065_i | H(+) + a cis,cis-delta15,27-3-oxo-C46:2-[acp] + NADPH <=> a cis,cis-delta15,27-3-hydroxyC46:2-[acp] + NADP(+) | intracellular | 1.1.1.100 | MetaCyc_GHF9_306_MONOMER or MetaCyc_GHF9_374_MONOMER or MetaCyc_GHF9_787_MONOMER | -
MNXR64073_i | H(+) + a cis,cis-delta9,27-3-oxo-C46:2-[acp] + NADPH <=> a cis,cis-delta9,27-3-hydroxyC46:2-[acp] + NADP(+) | intracellular | 1.1.1.100 | MetaCyc_GHF9_306_MONOMER or MetaCyc_GHF9_374_MONOMER or MetaCyc_GHF9_787_MONOMER | -
MNXR62095_i | H(+) + NADPH + L-sorbose 1-phosphate <=> NADP(+) + D-sorbitol-6-phosphate | intracellular | 1.1.1.- | MetaCyc_GHF9_302_MONOMER | -
MNXR64052_i | H(+) + a cis-delta7-3-oxo-C26:1-[acp] + NADPH <=> a cis-delta7-3-hydroxyC26:1-[acp] + NADP(+) | intracellular | 1.1.1.100 | MetaCyc_GHF9_306_MONOMER or MetaCyc_GHF9_374_MONOMER | -
MNXR23878_i | H(+) + NADPH + a 3-oxo-myristoyl-[acp] <=> NADP(+) + an (3R)-3-hydroxymyristoyl-[acp] | intracellular | 1.1.1.100 | MetaCyc_GHF9_306_MONOMER or MetaCyc_GHF9_374_MONOMER | -
MNXR23879_i | H2O + a trans tetradec-2-enoyl-[acp] <=> an (3R)-3-hydroxymyristoyl-[acp] | intracellular | 4.2.1.59 | - | -
MNXR38093_i | H(+) + UDP-2,3-bis(3-hydroxytetradecanoyl)-D-glucosamine(2-) + holo-[acyl-carrier protein] <=> UDP-3-O-[(3R)-3-hydroxytetradecanoyl]-D-glucosamine(1-) + an (3R)-3-hydroxymyristoyl-[acp] | intracellular | 2.3.1.191 | MetaCyc_GHF9_655_MONOMER | -
MNXR38095_i | UDP-N-acetyl-alpha-D-glucosamine(2-) + an (3R)-3-hydroxymyristoyl-[acp] <=> UDP-3-O-[(3R)-3-hydroxytetradecanoyl]-N-acetyl-alpha-D-glucosamine + holo-[acyl-carrier protein] | intracellular | 2.3.1.129 | MetaCyc_GHF9_658_MONOMER | -
MNXR64020_i | a cis-delta11-3-oxo-C30:1-[acp] + CO(2) + holo-[acyl-carrier protein] <=> a cis-delta9-C28:1-[acp] + a malonyl-[acp] | intracellular | 2.3.1.41 | MetaCyc_GHF9_785_MONOMER or MetaCyc_GHF9_789_MONOMER | -
MNXR64045_i | a cis-delta5-C24:1-[acp] + a malonyl-[acp] <=> a cis-delta7-3-oxo-C26:1-[acp] + CO(2) + holo-[acyl-carrier protein] | intracellular | 2.3.1.41 | MetaCyc_GHF9_785_MONOMER or MetaCyc_GHF9_789_MONOMER | -
MNXR37885_i | CO(2) + a 3-oxo-palmitoyl-[acp] + holo-[acyl-carrier protein] <=> a myristoyl-[acp] + a malonyl-[acp] | intracellular | 2.3.1.41 | MetaCyc_GHF9_785_MONOMER or MetaCyc_GHF9_789_MONOMER | -
MNXR63797_i | H(+) + a myristoyl-[acp] + malonyl-CoA <=> CoA + CO(2) + a 3-oxo-palmitoyl-[acp] | intracellular | 2.3.1.41 | MetaCyc_GHF9_785_MONOMER or MetaCyc_GHF9_789_MONOMER | -
MNXR23882_i | H(+) + NADPH + a 3-oxo-palmitoyl-[acp] <=> an (R)-3-hydroxypalmitoyl-[acp] + NADP(+) | intracellular | 1.1.1.100 | MetaCyc_GHF9_306_MONOMER or MetaCyc_GHF9_374_MONOMER | -
MNXR20008_i | H2O + a trans hexadecenoyl-[acp] <=> an (R)-3-hydroxypalmitoyl-[acp] | intracellular | 4.2.1.59 | - | -
MNXR24130_i | H(+) + a 3-oxo-cis-Δ5-dodecenoyl-[acp] + NADPH <=> a 3R-hydroxy cis Δ5-dodecenoyl-[acp] + NADP(+) | intracellular | 1.1.1.100 | MetaCyc_GHF9_306_MONOMER or MetaCyc_GHF9_374_MONOMER or MetaCyc_GHF9_787_MONOMER | -
MNXR24131_i | a trans-Δ3-cis-Δ5-dodecenoyl-[acp] + H2O <=> a 3R-hydroxy cis Δ5-dodecenoyl-[acp] | intracellular | 4.2.1.59 | MetaCyc_GHF9_657_MONOMER | -
MNXR64011_i | H(+) + a cis,cis-delta13,31-3-oxo-C50:2-[acp] + NADPH <=> a cis,cis-delta13,31-3-hydroxy C50:2-[acp] + NADP(+) | intracellular | 1.1.1.100 | MetaCyc_GHF9_306_MONOMER or MetaCyc_GHF9_374_MONOMER or MetaCyc_GHF9_787_MONOMER | -
MNXR24442_i | NADPH + a 3-oxo-behenoyl-[acp] <=> NADP(+) + a (R)-3-hydroxybehenoyl-[acp] | intracellular | 1.1.1.100 | MetaCyc_GHF9_306_MONOMER or MetaCyc_GHF9_374_MONOMER or MetaCyc_GHF9_787_MONOMER | -
MNXR24505_i | H2O + a trans-docos-2-enoyl-[acp] <=> a (R)-3-hydroxybehenoyl-[acp] | intracellular | 4.2.1.- | - | -
MNXR23868_i | H(+) + NADPH + a 3-oxo-octanoyl-[acp] <=> a (R)-3-hydroxyoctanoyl-[acp] + NADP(+) | intracellular | 1.1.1.100 | MetaCyc_GHF9_306_MONOMER or MetaCyc_GHF9_374_MONOMER | -
MNXR20007_i | H2O + a trans oct-2-enoyl-[acp] <=> a (R)-3-hydroxyoctanoyl-[acp] | intracellular | 4.2.1.59 | - | -
MNXR64037_i | H(+) + a cis,cis-delta9,21-3-oxo-C40:2-[acp] + NADPH <=> a cis,cis-delta9,21-3-hydroxyC40:2-[acp] + NADP(+) | intracellular | 1.1.1.100 | MetaCyc_GHF9_306_MONOMER or MetaCyc_GHF9_374_MONOMER or MetaCyc_GHF9_787_MONOMER | -
MNXR56780_i: hydrogen:NADP+ oxidoreductase | H(+) + NADPH <=> NADP(+) + H2 | intracellular | 1.12.1.2, 1.12.1.3 | MetaCyc_GHF9_759_MONOMER or MetaCyc_GHF9_761_MONOMER or MetaCyc_GHF9_923_MONOMER | -
MNXR63898_i | 2 H(+) + H2 + a menaquinone <=> 2 H(+) + a menaquinol | intracellular | 1.12.99.6 | MetaCyc_GHF9_923_MONOMER | -
MNXR52112_i | succinate(2-) + a menaquinone <=> a menaquinol + fumarate(2-) | intracellular | 1.3.5.4 | MetaCyc_GHF9_587_MONOMER | -
MNXR63934_i | protoporphyrinogen(2-) + 3 a menaquinone <=> 3 a menaquinol + Protoporphyrin | intracellular | 1.3.5.3 | - | -
MNXR62553_i | H2O + dinitrogen oxide + a menaquinone <=> 2 nitric oxide + a menaquinol | intracellular | 1.7.5.2 | MetaCyc_GHF9_1644_MONOMER | -
MNXR63083_i | 3 H(+) + a reduced c-type cytochrome + nitric oxide <=> ferricytochrome c + hydroxylamine | intracellular | 1.7.2.- | - | -
MNXR62554_i | H2O + 2 ferricytochrome c + dinitrogen <=> 2 H(+) + 2 a reduced c-type cytochrome + dinitrogen oxide | intracellular | 1.7.2.4 | - | -
MNXR62051_i | H2O + nitric oxide + ferricytochrome c <=> 2 H(+) + nitrite + a reduced c-type cytochrome | intracellular | 1.7.2.1 | - | -
MNXR61914_i | 2 H2O + 4 ferricytochrome c <=> 4 a reduced c-type cytochrome + dioxygen | intracellular | 1.9.3.1 | - | -
MNXR61449_i | 2 a reduced c-type cytochrome + L-glutamine residue <=> an ubiquinol + 2 ferricytochrome c | intracellular | 1.10.2.2 | - | -
MNXR61961_i | beta-D-glucose + L-glutamine residue <=> an ubiquinol + D-glucono-1,5-lactone | intracellular | 1.1.5.2 | - | -
MNXR63900_i | L-glutamine residue + sn-glycerol 3-phosphate(2-) <=> an ubiquinol + glycerone phosphate | intracellular | 1.1.5.3 | MetaCyc_GHF9_1711_MONOMER | -
MNXR62271_i | ethanol + L-glutamine residue <=> an ubiquinol + acetaldehyde | intracellular | 1.1.5.5 | MetaCyc_GHF9_470_MONOMER | -
MNXR63912_i | H(+) + NADH(2-) + L-glutamine residue <=> an ubiquinol + NAD(+) | intracellular | 1.6.5.3, 1.6.5.9 | MetaCyc_GHF9_1516_MONOMER | -
MNXR63948_i | (S)-dihydroorotate + L-glutamine residue <=> an ubiquinol + orotate | intracellular | 1.3.5.2, 1.3.99.11 | MetaCyc_GHF9_1449_MONOMER | -
MNXR62045_i | 5 H(+) + NADH(2-) + L-glutamine residue <=> 4 H(+) + an ubiquinol + NAD(+) | intracellular | 1.6.5.3 | MetaCyc_GHF9_1516_MONOMER or MetaCyc_GHF9_408_MONOMER | -
MNXR64189_i | succinate(2-) + L-glutamine residue <=> an ubiquinol + fumarate(2-) | intracellular | 1.3.5.1 | MetaCyc_GHF9_322_MONOMER | -
MNXR56677_i: succinate:acceptor oxidoreductase | AH2 + fumarate(2-) <=> succinate(2-) + an oxidized electron acceptor | intracellular | 1.3.99.1 | DICTH_0324 or MetaCyc_GHF9_322_MONOMER | -
MNXR57817_i: hydrogen:(acceptor) oxidoreductase | AH2 <=> an oxidized electron acceptor + H2 | intracellular | 1.12.1.2, 1.12.2.1, 1.12.99.6 | MetaCyc_GHF9_923_MONOMER | -
MNXR56309_i: NADH:acceptor oxidoreductase | H(+) + NADH(2-) + an oxidized electron acceptor <=> AH2 + NAD(+) | intracellular | 1.6.99.3, 1.6.99.5 | MetaCyc_GHF9_1516_MONOMER or MetaCyc_GHF9_751_MONOMER or MetaCyc_GHF9_1564_MONOMER | -
MNXR63289_i | H(+) + 2-acetyllactate + an oxidized electron acceptor <=> CO(2) + butane-2,3-dione + AH2 | intracellular | - | - | -
MNXR57578_i | 2 H(+) + 2-iminoacetate + 5'-deoxyadenosine + L-methionine zwitterion + 4-methylphenol + an oxidized electron acceptor <=> S-adenosyl-L-methionine + AH2 + L-tyrosine zwitterion | intracellular | 4.1.99.19 | MetaCyc_GHF9_1535_MONOMER | -
MNXR62680_i | AH2 + (2E)-3-[(3aS,4S,5R,7aS)-5-hydroxy-7a-methyl-1-oxo-octahydro-1H-inden-4-yl]prop-2-enoyl-CoA <=> 5-hydroxy-3-[(3aS,4S,5R,7aS)-7a-methyl-1,5-dioxo-octahydro-1H-inden-4-yl]propanoyl-CoA + an oxidized electron acceptor | intracellular | 1.3.99.- | - | -
MNXR22342_i | H(+) + NADPH + 3-[(3aS,4S,7aS)-7a-methyl-1,5-dioxo-octahydro-1H-inden-4-yl]propanoyl-CoA <=> 5-hydroxy-3-[(3aS,4S,5R,7aS)-7a-methyl-1,5-dioxo-octahydro-1H-inden-4-yl]propanoyl-CoA + NADP(+) | intracellular | 1.1.1.145 | MetaCyc_GHF9_1744_MONOMER | -
MNXR23871_i | H(+) + NADPH + a 3-oxo-decanoyl-[acp] <=> NADP(+) + an (R)-3-hydroxydecanoyl-[acp] | intracellular | 1.1.1.100 | MetaCyc_GHF9_306_MONOMER or MetaCyc_GHF9_374_MONOMER | -
MNXR20342_i | H2O + a trans-Δ2-decenoyl-[acp] <=> an (R)-3-hydroxydecanoyl-[acp] | intracellular | 4.2.1.59 | - | -
MNXR64025_i | H(+) + a cis,cis-delta17,35-3-oxo-C54:2-[acp] + NADPH <=> a cis,cis-delta17,35-3-hydroxyC54:2-[acp] + NADP(+) | intracellular | 1.1.1.100 | MetaCyc_GHF9_306_MONOMER or MetaCyc_GHF9_374_MONOMER or MetaCyc_GHF9_787_MONOMER | -
MNXR64058_i | H(+) + a cis,cis-delta5,17-3-oxo-C36:2-[acp] + NADPH <=> a cis,cis-delta5,17-3-hydroxyC36:2[acp] + NADP(+) | intracellular | 1.1.1.100 | MetaCyc_GHF9_306_MONOMER or MetaCyc_GHF9_374_MONOMER or MetaCyc_GHF9_787_MONOMER | -
MNXR23874_i | H(+) + NADPH + a 3-oxo-dodecanoyl-[acp] <=> a (R)-3-hydroxydodecanoyl-[acp] + NADP(+) | intracellular | 1.1.1.100 | MetaCyc_GHF9_306_MONOMER or MetaCyc_GHF9_374_MONOMER | -
MNXR23875_i | H2O + a trans dodec-2-enoyl-[acp] <=> a (R)-3-hydroxydodecanoyl-[acp] | intracellular | 4.2.1.59 | - | -
MNXR64075_i | H(+) + a cis,cis-delta11,23-3-oxo-C42:2-[acp] + NADPH <=> a cis,cis-delta11,23-3-hydroxyC42:2-[acp] + NADP(+) | intracellular | 1.1.1.100 | MetaCyc_GHF9_306_MONOMER or MetaCyc_GHF9_374_MONOMER or MetaCyc_GHF9_787_MONOMER | -
MNXR23861_i | H(+) + NADPH + an acetoacetyl-[acp] <=> NADP(+) + a (R)-3-hydroxybutanoyl-[acp] | intracellular | 1.1.1.100 | MetaCyc_GHF9_306_MONOMER or MetaCyc_GHF9_374_MONOMER or MetaCyc_GHF9_787_MONOMER | -
MNXR20006_i | H2O + a crotonyl-[acp] <=> a (R)-3-hydroxybutanoyl-[acp] | intracellular | 4.2.1.59 | - | -
MNXR62733_i | H(+) + NADPH + 3-oxo-eicosatrienoyl-CoA <=> NADP(+) + 3-hydroxy-eicosatrienoyl-CoA | intracellular | 1.1.1.100 | MetaCyc_GHF9_306_MONOMER or MetaCyc_GHF9_374_MONOMER or MetaCyc_GHF9_787_MONOMER | -
MNXR23864_i | H(+) + NADPH + a 3-oxo-hexanoyl-[acp] <=> an (R)-3-hydroxyhexanoyl-[acp] + NADP(+) | intracellular | 1.1.1.100 | MetaCyc_GHF9_306_MONOMER or MetaCyc_GHF9_374_MONOMER | -
MNXR23865_i | H2O + a trans hex-2-enoyl-[acp] <=> an (R)-3-hydroxyhexanoyl-[acp] | intracellular | 4.2.1.59 | - | -
MNXR20969_i | H(+) + a 3-oxo-cis-Δ9-hexadecenoyl-[acp] + NADPH <=> a 3R-hydroxy cis Δ9-hexadecenoyl-[acp] + NADP(+) | intracellular | 1.1.1.100 | MetaCyc_GHF9_306_MONOMER or MetaCyc_GHF9_374_MONOMER | -
MNXR20970_i | a 3R-hydroxy cis Δ9-hexadecenoyl-[acp] <=> a trans-Δ3-cis-Δ9-hexadecenoyl-[acp] + H2O | intracellular | 4.2.1.59 | - | -
MNXR20971_i | H(+) + a trans-Δ3-cis-Δ9-hexadecenoyl-[acp] + NADPH <=> NADP(+) + a palmitoleoyl-[acp] | intracellular | 1.3.1.10 | - | -
MNXR36778_i | a 3-oxo-cis-vaccenoyl-[acp] + CO(2) + holo-[acyl-carrier protein] <=> a palmitoleoyl-[acp] + a malonyl-[acp] | intracellular | 2.3.1.179 | - | -
MNXR37888_i | H2O + a palmitoleoyl-[acp] <=> H(+) + holo-[acyl-carrier protein] + palmitoleate | intracellular | 3.1.2.14 | - | -
MNXR64034_i | a cis-delta11-C30:1-[acp] + a malonyl-[acp] <=> a cis-delta13-3-oxo-C32:1-[acp] + CO(2) + holo-[acyl-carrier protein] | intracellular | 2.3.1.41 | MetaCyc_GHF9_785_MONOMER or MetaCyc_GHF9_789_MONOMER | -
MNXR64047_i | a cis-delta13-C32:1-[acp] + a malonyl-[acp] <=> a cis-delta15-3-oxo-C34:1-[acp] + CO(2) + holo-[acyl-carrier protein] | intracellular | 2.3.1.41 | MetaCyc_GHF9_785_MONOMER or MetaCyc_GHF9_789_MONOMER | -
MNXR64038_i | a cis-docos-3-enoyl-[acp] + a malonyl-[acp] <=> a cis-delta5-3-oxo-C24:1-[acp] + CO(2) + holo-[acyl-carrier protein] | intracellular | 2.3.1.41 | MetaCyc_GHF9_785_MONOMER or MetaCyc_GHF9_789_MONOMER | -
MNXR64080_i | H(+) + a cis-delta5-3-oxo-C24:1-[acp] + NADPH <=> a cis-delta5-3-hydroxyC24:1-[acp] + NADP(+) | intracellular | 1.1.1.100 | MetaCyc_GHF9_306_MONOMER or MetaCyc_GHF9_374_MONOMER | -
MNXR62742_i | H(+) + NADPH + a 3-oxo-docosapentaenoyl [acp] <=> NADP(+) + 3R-hydroxy-docosapentaenoyl [acp] | intracellular | 1.1.1.100 | MetaCyc_GHF9_306_MONOMER or MetaCyc_GHF9_374_MONOMER | -
MNXR64056_i | H(+) + a cis,cis-delta7,25-3-oxo-C44:2-[acp] + NADPH <=> a cis,cis-delta7,25-3-hydroxyC44:2-[acp] + NADP(+) | intracellular | 1.1.1.100 | MetaCyc_GHF9_306_MONOMER or MetaCyc_GHF9_374_MONOMER or MetaCyc_GHF9_787_MONOMER | -
MNXR64017_i | H(+) + a cis,cis-delta15,33-3-oxo-C52:2-[acp] + NADPH <=> a cis,cis-delta15,33-3-hydroxy C52:2-[acp] + NADP(+) | intracellular | 1.1.1.100 | MetaCyc_GHF9_306_MONOMER or MetaCyc_GHF9_374_MONOMER or MetaCyc_GHF9_787_MONOMER | -
MNXR64024_i | H(+) + a cis,cis-delta5,23-3-oxo-C42:2-[acp] + NADPH <=> a cis,cis-delta5,23-3-hydroxyC42:2-[acp] + NADP(+) | intracellular | 1.1.1.100 | MetaCyc_GHF9_306_MONOMER or MetaCyc_GHF9_374_MONOMER or MetaCyc_GHF9_787_MONOMER | -
MNXR64091_i | H(+) + a cis,cis-delta19,31-3-oxo-C50:2-[acp] + NADPH <=> a cis,cis-delta19,31-3-hydroxyC50:2-[acp] + NADP(+) | intracellular | 1.1.1.100 | MetaCyc_GHF9_306_MONOMER or MetaCyc_GHF9_374_MONOMER or MetaCyc_GHF9_787_MONOMER | -
MNXR21510_i | H(+) + a 3-oxo-pimelyl-[acp] methyl ester + NADPH <=> a 3R-hydroxypimelyl-[acp] methyl ester + NADP(+) | intracellular | 1.1.1.100 | MetaCyc_GHF9_306_MONOMER or MetaCyc_GHF9_374_MONOMER | -
MNXR64040_i | H(+) + a cis,cis-delta7,19-3-oxo-C38:2-[acp] + NADPH <=> a cis,cis-delta7,19-3-hydroxyC38:2-[acp] + NADP(+) | intracellular | 1.1.1.100 | MetaCyc_GHF9_306_MONOMER or MetaCyc_GHF9_374_MONOMER or MetaCyc_GHF9_787_MONOMER | -
MNXR64074_i | H(+) + a cis,cis-delta21,39-3-oxo-C58:2-[acp] + NADPH <=> a cis,cis-delta21,39-3-hydroxyC58:2-[acp] + NADP(+) | intracellular | 1.1.1.100 | MetaCyc_GHF9_306_MONOMER or MetaCyc_GHF9_374_MONOMER or MetaCyc_GHF9_787_MONOMER | -
MNXR64085_i | H(+) + a cis,cis-delta11,29-3-oxo-C48:2-[acp] + NADPH <=> a cis,cis-delta11,29-3-hydroxy C48:2-[acp] + NADP(+) | intracellular | 1.1.1.100 | MetaCyc_GHF9_306_MONOMER or MetaCyc_GHF9_374_MONOMER or MetaCyc_GHF9_787_MONOMER | -
MNXR20965_i | H(+) + a 3-oxo-cis-Δ7-tetradecenoyl-[acp] + NADPH <=> a 3R-hydroxy cis Δ7-tetradecenoyl-[acp] + NADP(+) | intracellular | 1.1.1.100 | MetaCyc_GHF9_306_MONOMER or MetaCyc_GHF9_374_MONOMER or MetaCyc_GHF9_787_MONOMER | -
MNXR20966_i | a 3R-hydroxy cis Δ7-tetradecenoyl-[acp] <=> a trans-Δ3-cis-Δ7-tetradecenoyl-[acp] + H2O | intracellular | 4.2.1.59 | - | -
MNXR20967_i | H(+) + a trans-Δ3-cis-Δ7-tetradecenoyl-[acp] + NADPH <=> a cis-Δ7-tetradecenoyl-[acp] + NADP(+) | intracellular | 1.3.1.10 | - | -
MNXR37316_i | a 3-oxo-cis-Δ9-hexadecenoyl-[acp] + CO(2) + holo-[acyl-carrier protein] <=> a cis-Δ7-tetradecenoyl-[acp] + a malonyl-[acp] | intracellular | 2.3.1.41 | - | -
MNXR37884_i | CO(2) + a 3-oxo-myristoyl-[acp] + holo-[acyl-carrier protein] <=> a dodecanoyl-[acp] + a malonyl-[acp] | intracellular | 2.3.1.41 | - | -
MNXR37881_i | CO(2) + a 3-oxo-octanoyl-[acp] + holo-[acyl-carrier protein] <=> a malonyl-[acp] + a hexanoyl-[acp] | intracellular | 2.3.1.41 | - | -